One subsystem of workspaceSIIIKEstillAddingMetsAndMBs12thSep (franciscozorrilla/Chalmers-iGEM2018), a genome-scale metabolic model of an organism or community that the file does not name: 19 reactions and 18 genes.

reaction | equation | compartment | EC | gene rule | PMID
2-aceto-2-hydroxybutanoate synthase | 2-oxobutanoate + H+ + pyruvate => (S)-2-acetyl-2-hydroxybutanoate + CO2 | system | 2.2.1.6 | KQC41862.1 or (KQC45275.1 and KQC41862.1) | -
ketol-acid reductoisomerase (2-aceto-2-hydroxybutanoate) | (S)-2-acetyl-2-hydroxybutanoate + H+ + NADPH => (2R,3R)-2,3-dihydroxy-3-methylpentanoate + NADP(+) | system | 1.1.1.86 | KQC42433.1 | -
dihydroxy-acid dehydratase (2,3-dihydroxy-3-methylpentanoate) | (2R,3R)-2,3-dihydroxy-3-methylpentanoate => (S)-3-methyl-2-oxopentanoate + H2O | system | 4.2.1.9 | KQC42958.1 | -
isoleucine transaminase | 2-oxoglutarate + L-isoleucine <=> (S)-3-methyl-2-oxopentanoate + L-glutamate | system | 2.6.1.42 | KQC42840.1 or KQC43370.1 | -
leucine transaminase | 2-oxoglutarate + L-leucine <=> 4-methyl-2-oxopentanoate + L-glutamate | system | 2.6.1.42 | KQC42840.1 or KQC43370.1 | -
valine transaminase | 2-oxoglutarate + L-valine <=> 3-methyl-2-oxobutanoate + L-glutamate | system | 2.6.1.42 | KQC42840.1 or KQC43370.1 | -
3-methyl-2-oxobutanoate hydroxymethyltransferase | 3-methyl-2-oxobutanoate + 5,10-methylenetetrahydrofolate + H2O => 2-dehydropantoate + THF | system | 2.1.2.11 | KQC45579.1 | -
2-dehydropantoate 2-reductase | 2-dehydropantoate + H+ + NADPH => (R)-pantoate + NADP(+) | system | 1.1.1.169 | KQC43510.1 | -
pantothenate synthase | (R)-pantoate + ATP + beta-alanine => (R)-pantothenate + AMP + diphosphate + H+ | system | 6.3.2.1 | KQC43340.1 | -
pantothenate kinase | (R)-pantothenate + ATP => (R)-4'-phosphopantothenic acid + ADP + H+ | system | 2.7.1.33 | KQC44485.1 | -
phosphopantothenate-cysteine ligase | (R)-4'-phosphopantothenic acid + CTP + L-cysteine => CMP + diphosphate + H+ + N-[(R)-4-phosphonopantothenoyl]-L-cysteine | system | 6.3.2.5 | KQC43286.1 | -
phosphopantothenoylcysteine decarboxylase | H+ + N-[(R)-4-phosphonopantothenoyl]-L-cysteine => CO2 + pantetheine 4'-phosphate | system | 4.1.1.36 | (KQC42710.1 and KQC41093.1) or KQC41093.1 or KQC42563.1 or KQC42710.1 | -
pantetheine-phosphate adenylyltransferase | ATP + H+ + pantetheine 4'-phosphate => 3'-dephospho-CoA + diphosphate | system | 2.7.7.3 | KQC43632.1 | -
dephospho-CoA kinase | 3'-dephospho-CoA + ATP => ADP + CoA + H+ | system | 2.7.1.24 | KQC44782.1 | -
2-oxo-4-methyl-3-carboxypentanoate decarboxylation | (2S)-2-isopropyl-3-oxosuccinate + H+ => 4-methyl-2-oxopentanoate + CO2 | system | 2.6.1.42 | KQC42840.1 or KQC43370.1 | -
acetolactate synthase | H+ + 2 pyruvate => 2-acetyllactic acid + CO2 | system | 2.2.1.6 | KQC41862.1 or (KQC45275.1 and KQC41862.1) | -
acetohydroxy acid isomeroreductase | 2-acetyllactic acid + H+ + NADPH => (R)-2,3-dihydroxy-3-methylbutanoate + NADP(+) | system | 1.1.1.86 | KQC42433.1 | -
dihydroxy-acid dehydratase (2,3-dihydroxy-3-methylbutanoate) | (R)-2,3-dihydroxy-3-methylbutanoate => 3-methyl-2-oxobutanoate + H2O | system | 4.2.1.9 | KQC42958.1 | -
L-aminoadipate-semialdehyde dehydrogenase (NADPH) | ATP + H+ + L-2-aminoadipate + NADPH => AMP + diphosphate + L-allysine + NADP(+) | system | 1.2.1.31, 1.2.1.95, 2.7.8.7 | KQC45525.1 and KQC44011.1 | -

Genes: KQC41862.1, KQC45275.1, KQC43510.1, KQC42840.1, KQC43370.1, KQC45579.1, KQC42433.1, KQC44782.1, KQC42958.1, KQC45525.1, KQC44011.1, KQC43632.1, KQC44485.1, KQC43340.1, KQC43286.1, KQC42710.1, KQC41093.1, KQC42563.1

Subsystem: Pantothenate and CoA biosynthesis